One subsystem of AGORA2 Enterococcus faecium 1231501, a genome-scale metabolic model of Enterococcus faecium 1231501, version 2.01: 6 reactions and 12 genes.

- S-Alkyl-L-cysteine S-oxide <=> 2-aminoacrylic acid + Alkyl sulfenate in the cytosol. S-Alkyl-L-cysteine S-oxide alkyl-sulfenate-lyase, encoded by EFRG_RS15055.
- 2 Aryl thiol + Hydroperoxide <=> H2O + alcohol + Oxidized thiol-containing reductant (R-S-S-R) in the cytosol. thiol-containing-reductant:hydroperoxide oxidoreductase, encoded by WP_002290708.1 or WP_002307605.1.
- Acetoacetate + Coenzyme M + NADP+ <=> CO2 + NADPH + 2-(2-Oxopropylthio)ethanesulfonate in the cytosol. 2-mercaptoethanesulfonate,acetoacetate:NADP+ oxidoreductase, encoded by trxB [WP_002296150.1].
- H2O + S-Methyl-3-phospho-1-thio-D-glycerate <=> H+ + S-Methyl-1-thio-D-glycerate + phosphate in the cytosol. S-Methyl-3-phospho-1-thio-D-glycerate phosphohydrolase, encoded by WP_002291998.1.
- H+ + NADPH + Oxidized thioredoxin <=> NADP+ + Reduced thioredoxin in the cytosol. Thioredoxin reductase (EC 1.8.1.9), encoded by EFRG_RS07775 or EFRG_RS15045. MetaNetX MNXR84310.
- 2 Reduced glutathione + thiosulfate(2-) <=> Oxidized glutathione + Hydrogen sulfide + Sulfite in the cytosol. Thiosulfate thiol sulfurtransferase, encoded by WP_002306036.1 or EFRG_RS06320 or WP_029680743.1 or EFRG_RS12380 or E6A31_RS02360 [WP_002286736.1]. MetaNetX MNXR84885.

Subsystem: Sulfur metabolism